coefficient_update (AzizBenA/iABA974_SoF1_GEM): Methionine Metabolism
Organism: an organism or community that the file does not name
14 reactions and 15 genes.
The model file names no subsystems; reactions are grouped by the subsystem or pathway that their identifiers have in BiGG, VMH, KEGG or MetaCyc, so a group may be only a fragment of its pathway.

1. Homoserine O trans acetylase, EC 2.3.1.31
   Acetyl-CoA + L-Homoserine -> O Acetyl L homoserine + CoA  (cytosol)
   Genes: AAFOLC_01595 or AAFOLC_15335 or (AAFOLC_01590 and AAFOLC_01595)

2. O acetylhomoserine  thiol  lyase, EC 2.5.1.49
   O Acetyl L homoserine + Hydrogen sulfide -> Acetate + H+ + L-Homocysteine  (cytosol)
   Genes: AAFOLC_15335

3. Adenosylhomocysteinase, EC 3.3.1.1
   S-Adenosyl-L-homocysteine + H2O <-> Adenosine + L-Homocysteine  (cytosol)
   Genes: AAFOLC_05865

4. Homocysteine S-methyltransferase, EC 2.1.1.10
   S-Adenosyl-L-methionine + L-Homocysteine -> S-Adenosyl-L-homocysteine + H+ + L-Methionine  (cytosol)
   Genes: AAFOLC_02750

5. Methionine adenosyltransferase, EC 2.5.1.6
   ATP + H2O + L-Methionine -> S-Adenosyl-L-methionine + Phosphate + Diphosphate  (cytosol)
   Genes: AAFOLC_03235

6. Methionine oxidation (spontaneous)
   Hydrogen peroxide + L-Methionine -> H2O + L-Methionine Sulfoxide  (cytosol)
   Genes: none (spontaneous)

7. L-methionine-S-oxide reductase, EC 1.8.4.13, 1.8.4.14
   L-Methionine Sulfoxide + Reduced thioredoxin -> H2O + L-Methionine + Oxidized thioredoxin  (cytosol)
   Genes: AAFOLC_05110 or AAFOLC_06860 or AAFOLC_18240 or AAFOLC_19600 or (AAFOLC_05110 and AAFOLC_19600) or (AAFOLC_06860 and AAFOLC_19600) or (AAFOLC_18240 and AAFOLC_19600)

8. Methionine oxidation 2 (spontaneous)
   Hydrogen peroxide + L-Methionine -> H2O + L-methionine-R-sulfoxide  (cytosol)
   Genes: none (spontaneous)

9. L-methionine-R-sulfoxide reductase, EC 1.8.4.14
   L-methionine-R-sulfoxide + Reduced thioredoxin -> H2O + L-Methionine + Oxidized thioredoxin  (cytosol)
   Genes: AAFOLC_05110 or AAFOLC_06860 or AAFOLC_18240 or AAFOLC_21450 or (AAFOLC_05110 and AAFOLC_19600) or (AAFOLC_06860 and AAFOLC_19600) or (AAFOLC_06860 and AAFOLC_21450) or (AAFOLC_18240 and AAFOLC_19600) or (AAFOLC_18240 and AAFOLC_21450)

10. MS_1
   L-Homocysteine + 5 Methyltetrahydropteroyltri L glutamate C25H36N8O12 <-> Tetrahydropteroyltri L glutamate C24H34N8O12 + L-Methionine  (cytosol)
   Genes: AAFOLC_15865

11. Methionine synthase, EC 2.1.1.13
   5-Methyltetrahydrofolate + L-Homocysteine -> H+ + L-Methionine + 5,6,7,8-Tetrahydrofolate  (cytosol)
   Genes: AAFOLC_05695

12. O-succinylhomoserine lyase (H2S), EC 2.5.1.-, 2.5.1.48
   Hydrogen sulfide + O-Succinyl-L-homoserine <-> H+ + L-Homocysteine + Succinate  (cytosol)
   Genes: AAFOLC_15335 or AAFOLC_21195

13. O-succinylhomoserine lyase (L-cysteine), EC 2.5.1.48
   L-Cysteine + O-Succinyl-L-homoserine -> L-Cystathionine + H+ + Succinate  (cytosol)
   Genes: AAFOLC_15335

14. Cystathionine b-lyase, EC 4.4.1.8
   L-Cystathionine + H2O -> L-Homocysteine + Ammonium + Pyruvate  (cytosol)
   Genes: AAFOLC_12980